A KEGG organism pathway
Organism: Sphingobium fuliginis ATCC 27551 (Prokaryotes > Bacteria > Alphaproteobacteria > Sphingobium)
Projected from a reference pathway through KEGG orthologs, so not all of it need apply to this organism.
Only part of this genome's gene assignments is listed here.

Reaction sequence 1 (genes listed for only part of it)
1) 3-Phospho-D-glycerate <=> 3-Phosphonooxypyruvate. 3-Phospho-D-glycerate + NAD+ <=> 3-Phosphonooxypyruvate + NADH + H+ (R01513, EC 1.1.1.95). Catalysed by D-3-phosphoglycerate dehydrogenase / 2-oxoglutarate reductase: FIL70_16605.
2) 3-Phosphonooxypyruvate <=> O-Phospho-L-serine. O-Phospho-L-serine + 2-Oxoglutarate <=> 3-Phosphonooxypyruvate + L-Glutamate (R04173, EC 2.6.1.52). Catalysed by phosphoserine aminotransferase: FIL70_16600.
3) O-Phospho-L-serine => L-Serine. Reaction R00582.

Reaction sequence 2 (genes listed for only part of it)
1) Glycine + Lipoylprotein => [Protein]-S8-aminomethyldihydrolipoyllysine + CO2. Reaction R03425.
2) [Protein]-S8-aminomethyldihydrolipoyllysine + Tetrahydrofolate <=> Dihydrolipoylprotein + 5,10-Methylenetetrahydrofolate + Ammonia (R04125, EC 2.1.2.10). Catalysed by glycine cleavage system T protein (aminomethyltransferase): gcvT (FIL70_12385).
3) Dihydrolipoylprotein => Lipoylprotein. Dihydrolipoylprotein + NAD+ <=> Lipoylprotein + NADH + H+ (R03815, EC 1.8.1.4). Catalysed by dihydrolipoyl dehydrogenase: lpdA (FIL70_01400), lpdA (FIL70_09075).
4) From the substrate of step 2: Glycine + Tetrahydrofolate => Ammonia + 5,10-Methylenetetrahydrofolate. Glycine + Tetrahydrofolate + NAD+ <=> 5,10-Methylenetetrahydrofolate + Ammonia + CO2 + NADH + H+ (R01221, EC 1.4.1.27). Catalysed by dihydrolipoyl dehydrogenase: lpdA; glycine cleavage system T protein (aminomethyltransferase): gcvT; glycine cleavage system H protein: gcvH (FIL70_12380).

Further reactions
  L-Homoserine => O-Phospho-L-homoserine. ATP + L-Homoserine <=> ADP + O-Phospho-L-homoserine (R01771, EC 2.7.1.39). Catalysed by homoserine kinase type II: thrB (FIL70_12565).
  Glycine => 5-Aminolevulinate. Succinyl-CoA + Glycine <=> 5-Aminolevulinate + CoA + CO2 (R00830, EC 2.3.1.37). Catalysed by 5-aminolevulinate synthase: hemA (FIL70_07845).
  L-Serine => L-Tryptophan. L-Serine + Indoleglycerol phosphate <=> L-Tryptophan + D-Glyceraldehyde 3-phosphate + H2O (R02722, EC 4.2.1.20). Catalysed by tryptophan synthase beta chain: trpB (FIL70_05760).
  2-Phospho-D-glycerate <=> 3-Phospho-D-glycerate (R01518, EC 5.4.2.11). Catalysed by 2,3-bisphosphoglycerate-dependent phosphoglycerate mutase: gpmA (FIL70_09435).

This pathway is Glycine, serine and threonine metabolism - Sphingobium fuliginis ATCC 27551.
KEGG pathway sufl00260
Class: Metabolism > Amino acid metabolism

Serine is derived from 3-phospho-D-glycerate, an intermediate of glycolysis, and glycine is derived from serine. Threonine is an essential amino acid, which animals cannot synthesize. In bacteria and plants, threonine is derived from aspartate.
